Glycerophospholipid metabolism in Zymomonas mobilis subsp. mobilis ATCC 29191
Subsystem of Path2Models BMID000000142373, a genome-scale metabolic model of Zymomonas mobilis subsp. mobilis ATCC 29191. It holds 13 reactions and 10 genes.
The model assigns no subsystems; reactions are grouped by the KEGG pathway of their KEGG reaction, so a group may be only a fragment of its pathway. Arrows are two-way because the pipeline did not curate directions.

- H(+) + CMP + 3-sn-phosphatidyl-L-serine <-> a CDP-diacylglycerol + L-serine in the intracellular. CDP-diacylglycerol:L-serine 3-phosphatidyltransferase (EC 2.7.8.8), encoded by ZZ6_0170.
- H(+) + diphosphate(3-) + a CDP-diacylglycerol <-> H(+) + a 1,2-diacylglycerol-3-phosphate + CTP(3-) in the intracellular. CTP:phosphatidate cytidyltransferase (EC 2.7.7.41), encoded by ZZ6_0177.
- a 1,2-diacylglycerol-3-phosphate + CoA <-> 1-acyl-sn-glycerol 3-phosphate + acyl-CoA in the intracellular. acyl-CoA:1-acyl-sn-glycerol-3-phosphate 2-O-acyltransferase (EC 2.3.1.51), encoded by ZZ6_0836.
- CoA + 1-acyl-sn-glycerol 3-phosphate <-> acyl-CoA + sn-glycerol 3-phosphate(2-) in the intracellular. acyl-CoA:sn-glycerol-3-phosphate 1-O-acyltransferase (EC 2.3.1.15), encoded by ZZ6_0137 or ZZ6_1251.
- H2O + sn-glycero-3-phosphoethanolamine zwitterion <-> H(+) + ethanolamine + sn-glycerol 3-phosphate(2-) in the intracellular. sn-Glycero-3-phosphoethanolamine glycerophosphohydrolase (EC 3.1.4.2, 3.1.4.46), encoded by ZZ6_1041.
- ethanolamine + 3-sn-phosphatidyl-L-serine <-> sn-glycero-3-phosphoethanolamine zwitterion + L-serine in the intracellular. L-1-phosphatidylethanolamine:L-serine phosphatidyltransferase (EC 2.7.8.29), encoded by ZZ6_0169.
- H(+) + 3-sn-phosphatidyl-L-serine <-> CO(2) + sn-glycero-3-phosphoethanolamine zwitterion in the intracellular. Phsophatidyl-L-serine carboxy-lyase (EC 4.1.1.65), encoded by ZZ6_0169.
- H(+) + NADH(2-) + glycerone phosphate <-> sn-glycerol 3-phosphate(2-) + NAD(+) in the intracellular. sn-Glycerol-3-phosphate:NAD+ 2-oxidoreductase (EC 1.1.1.261, 1.1.1.8, 1.1.1.94), encoded by ZZ6_1245.
- H(+) + NADPH + glycerone phosphate <-> NADP(+) + sn-glycerol 3-phosphate(2-) in the intracellular. sn-Glycerol-3-phosphate:NADP+ 2-oxidoreductase (EC 1.1.1.261, 1.1.1.94), encoded by ZZ6_1245.
- H2O + L-alpha-glycerophosphocholine <-> H(+) + sn-glycerol 3-phosphate(2-) + choline in the intracellular. sn-Glycero-3-phosphocholine glycerophosphohydrolase (EC 3.1.4.2, 3.1.4.46), encoded by ZZ6_1041.
- H(+) + CMP + 3-(3-sn-phosphatidyl)-sn-glycerol 1-phosphate <-> a CDP-diacylglycerol + sn-glycerol 3-phosphate(2-) in the intracellular. CDP-diacylglycerol:sn-glycerol-3-phosphate 3-phosphatidyltransferase (EC 2.7.8.5), encoded by ZZ6_1131.
- H(+) + CMP + a cardiolipin <-> a CDP-diacylglycerol + sn-glycerol 3-phosphate(2-) in the intracellular. CDP-diacylglycerol:phosphatidylglycerol 3-phosphatidyltransferase (EC 2.7.8.-, 2.7.8.5), encoded by ZZ6_0923.
- alditol + a cardiolipin <-> 2 sn-glycerol 3-phosphate(2-) in the intracellular. R07390 (EC 2.7.8.-), encoded by ZZ6_0923.

Genes: ZZ6_0170, ZZ6_0836, ZZ6_0137, ZZ6_1251, ZZ6_1041, ZZ6_1245, ZZ6_0177, ZZ6_0169, ZZ6_1131, ZZ6_0923